A KEGG organism pathway
Organism: Agaricus bisporus var. burnettii JB137-S8 (Eukaryotes > Fungi > Basidiomycetes > Agaricomycetes)
Genes are placed on KEGG's reference pathway by orthology. The organism may not use every step.

Reaction sequence 1:
1) beta-D-Glucose 6-phosphate => D-Glucono-1,5-lactone 6-phosphate. beta-D-Glucose 6-phosphate + NADP+ <=> D-Glucono-1,5-lactone 6-phosphate + NADPH + H+ (R02736, EC 1.1.1.363, 1.1.1.49). Catalysed by glucose-6-phosphate 1-dehydrogenase: AGABI1DRAFT_113271 (AGABI1DRAFT113271). Alternatively: beta-D-Glucose 6-phosphate + NAD+ <=> D-Glucono-1,5-lactone 6-phosphate + NADH + H+ (R10907, EC 1.1.1.363). Catalysed by glucose-6-phosphate 1-dehydrogenase: AGABI1DRAFT_113271.
2) D-Glucono-1,5-lactone 6-phosphate => 6-Phospho-D-gluconate. D-Glucono-1,5-lactone 6-phosphate + H2O <=> 6-Phospho-D-gluconate (R02035, EC 3.1.1.31). Catalysed by 6-phosphogluconolactonase: AGABI1DRAFT_81443 (AGABI1DRAFT81443).
3) 6-Phospho-D-gluconate => D-Ribulose 5-phosphate. 6-Phospho-D-gluconate + NADP+ <=> D-Ribulose 5-phosphate + CO2 + NADPH + H+ (R01528, EC 1.1.1.44). Catalysed by 6-phosphogluconate dehydrogenase: AGABI1DRAFT_110335 (AGABI1DRAFT110335). Alternatively: 6-Phospho-D-gluconate + NAD+ <=> D-Ribulose 5-phosphate + CO2 + NADH + H+ (R10221, EC 1.1.1.343). Catalysed by 6-phosphogluconate dehydrogenase: AGABI1DRAFT_110335.
4) D-Ribulose 5-phosphate <=> D-Xylulose 5-phosphate (R01529, EC 5.1.3.1). Catalysed by ribulose-phosphate 3-epimerase: AGABI1DRAFT_110156 (AGABI1DRAFT110156).
5) From the product of step 3: D-Ribulose 5-phosphate <=> D-Ribose 5-phosphate. D-Ribose 5-phosphate <=> D-Ribulose 5-phosphate (R01056, EC 5.3.1.6). Catalysed by ribose 5-phosphate isomerase A: AGABI1DRAFT_86546 (AGABI1DRAFT86546).
6) D-Ribose 5-phosphate + D-Xylulose 5-phosphate <=> Sedoheptulose 7-phosphate + D-Glyceraldehyde 3-phosphate. Sedoheptulose 7-phosphate + D-Glyceraldehyde 3-phosphate <=> D-Ribose 5-phosphate + D-Xylulose 5-phosphate (R01641, EC 2.2.1.1). Catalysed by transketolase: AGABI1DRAFT_111508 (AGABI1DRAFT111508).
7) Sedoheptulose 7-phosphate + D-Glyceraldehyde 3-phosphate <=> D-Erythrose 4-phosphate + D-Fructose 6-phosphate (R08575, EC 2.2.1.2). Catalysed by transaldolase: AGABI1DRAFT_115055 (AGABI1DRAFT115055), AGABI1DRAFT_132057 (AGABI1DRAFT132057).
8) D-Erythrose 4-phosphate + D-Xylulose 5-phosphate <=> D-Fructose 6-phosphate + D-Glyceraldehyde 3-phosphate. D-Fructose 6-phosphate + D-Glyceraldehyde 3-phosphate <=> D-Erythrose 4-phosphate + D-Xylulose 5-phosphate (R01067, EC 2.2.1.1). Catalysed by transketolase: AGABI1DRAFT_111508.
9) D-Fructose 6-phosphate <=> alpha-D-Glucose 6-phosphate. alpha-D-Glucose 6-phosphate <=> D-Fructose 6-phosphate (R13199, EC 5.3.1.9). Catalysed by glucose-6-phosphate isomerase: AGABI1DRAFT_115547 (AGABI1DRAFT115547).
10) alpha-D-Glucose 6-phosphate <=> beta-D-Glucose 6-phosphate (R02739, EC 5.3.1.9). Catalysed by glucose-6-phosphate isomerase: AGABI1DRAFT_115547.

Reaction sequence 2:
1) alpha-D-Glucose => alpha-D-Glucose 6-phosphate. ATP + alpha-D-Glucose <=> ADP + alpha-D-Glucose 6-phosphate (R01786, EC 2.7.1.1). Catalysed by hexokinase: AGABI1DRAFT_114620 (AGABI1DRAFT114620), AGABI1DRAFT_57808 (AGABI1DRAFT57808).
2) alpha-D-Glucose 6-phosphate <=> D-Fructose 6-phosphate. Reaction R13199 (AGABI1DRAFT_115547), as in step 9 of reaction sequence 1.
3) D-Fructose 6-phosphate => D-Fructose 1,6-bisphosphate. ATP + D-Fructose 6-phosphate <=> ADP + D-Fructose 1,6-bisphosphate (R00756, EC 2.7.1.11). Catalysed by 6-phosphofructokinase 1: AGABI1DRAFT_114331 (AGABI1DRAFT114331).
4) D-Fructose 1,6-bisphosphate <=> Glycerone phosphate + D-Glyceraldehyde 3-phosphate (R01068, EC 4.1.2.13). Catalysed by fructose-bisphosphate aldolase, class II: AGABI1DRAFT_112255 (AGABI1DRAFT112255), AGABI1DRAFT_78657 (AGABI1DRAFT78657).
5) Glycerone phosphate <=> D-Glyceraldehyde 3-phosphate. D-Glyceraldehyde 3-phosphate <=> Glycerone phosphate (R01015, EC 5.3.1.1). Catalysed by triosephosphate isomerase (TIM): AGABI1DRAFT_115036 (AGABI1DRAFT115036).
6) D-Glyceraldehyde 3-phosphate <=> 3-Phospho-D-glyceroyl phosphate. D-Glyceraldehyde 3-phosphate + Orthophosphate + NAD+ <=> 3-Phospho-D-glyceroyl phosphate + NADH + H+ (R01061, EC 1.2.1.12). Catalysed by glyceraldehyde 3-phosphate dehydrogenase (phosphorylating): AGABI1DRAFT_115671 (AGABI1DRAFT115671), AGABI1DRAFT_78276 (AGABI1DRAFT78276).
7) 3-Phospho-D-glyceroyl phosphate <=> 3-Phospho-D-glycerate. ATP + 3-Phospho-D-glycerate <=> ADP + 3-Phospho-D-glyceroyl phosphate (R01512, EC 2.7.2.3). Catalysed by phosphoglycerate kinase: AGABI1DRAFT_111444 (AGABI1DRAFT111444).
8) 3-Phospho-D-glycerate <=> 2-Phospho-D-glycerate. 2-Phospho-D-glycerate <=> 3-Phospho-D-glycerate (R01518, EC 5.4.2.12). Catalysed by 2,3-bisphosphoglycerate-independent phosphoglycerate mutase: AGABI1DRAFT_110949 (AGABI1DRAFT110949).
9) 2-Phospho-D-glycerate <=> Phosphoenolpyruvate. 2-Phospho-D-glycerate <=> Phosphoenolpyruvate + H2O (R00658, EC 4.2.1.11). Catalysed by enolase 1/2/3: AGABI1DRAFT_81934 (AGABI1DRAFT81934).
10) Phosphoenolpyruvate => Pyruvate. ATP + Pyruvate <=> ADP + Phosphoenolpyruvate (R00200, EC 2.7.1.40). Catalysed by pyruvate kinase: AGABI1DRAFT_110153 (AGABI1DRAFT110153).

Reaction sequence 3:
1) Acetyl-CoA + Oxaloacetate <=> Citrate. Citrate + CoA <=> Acetyl-CoA + H2O + Oxaloacetate (R00351, EC 2.3.3.1). Catalysed by citrate synthase: AGABI1DRAFT_114936 (AGABI1DRAFT114936), AGABI1DRAFT_129944 (AGABI1DRAFT129944).
2) Citrate => Isocitrate. Citrate <=> cis-Aconitate + H2O (R01325, EC 4.2.1.3). Catalysed by aconitate hydratase: AGABI1DRAFT_101681 (AGABI1DRAFT101681), AGABI1DRAFT_115196 (AGABI1DRAFT115196). Then: Isocitrate <=> cis-Aconitate + H2O (R01900, EC 4.2.1.3). Catalysed by aconitate hydratase: AGABI1DRAFT_101681, AGABI1DRAFT_115196. Alternatively: Citrate <=> Isocitrate (R01324, EC 4.2.1.3). Catalysed by aconitate hydratase: AGABI1DRAFT_101681, AGABI1DRAFT_115196.
3) Isocitrate => 2-Oxoglutarate. Isocitrate + NADP+ <=> Oxalosuccinate + NADPH + H+ (R01899, EC 1.1.1.42). Catalysed by isocitrate dehydrogenase: AGABI1DRAFT_86060 (AGABI1DRAFT86060). Then: Oxalosuccinate <=> 2-Oxoglutarate + CO2 (R00268, EC 1.1.1.42). Catalysed by isocitrate dehydrogenase: AGABI1DRAFT_86060. Alternatively: Isocitrate + NADP+ <=> 2-Oxoglutarate + CO2 + NADPH + H+ (R00267, EC 1.1.1.42). Catalysed by isocitrate dehydrogenase: AGABI1DRAFT_86060. Alternatively: Isocitrate + NAD+ <=> 2-Oxoglutarate + CO2 + NADH + H+ (R00709, EC 1.1.1.41). Catalysed by isocitrate dehydrogenase (NAD+): AGABI1DRAFT_113316 (AGABI1DRAFT113316), AGABI1DRAFT_113330 (AGABI1DRAFT113330).
4) 2-Oxoglutarate + Enzyme N6-(lipoyl)lysine => [Dihydrolipoyllysine-residue succinyltransferase] S-succinyldihydrolipoyllysine. 2-Oxoglutarate + Thiamin diphosphate <=> 3-Carboxy-1-hydroxypropyl-ThPP + CO2 (R00621, EC 1.2.4.2). Catalysed by 2-oxoglutarate dehydrogenase E1 component: AGABI1DRAFT_113697 (AGABI1DRAFT113697). Then: 3-Carboxy-1-hydroxypropyl-ThPP + Enzyme N6-(lipoyl)lysine <=> [Dihydrolipoyllysine-residue succinyltransferase] S-succinyldihydrolipoyllysine + Thiamin diphosphate (R03316, EC 1.2.4.2). Catalysed by 2-oxoglutarate dehydrogenase E1 component: AGABI1DRAFT_113697. Alternatively: 2-Oxoglutarate + Enzyme N6-(lipoyl)lysine <=> [Dihydrolipoyllysine-residue succinyltransferase] S-succinyldihydrolipoyllysine + CO2 (R01700, EC 1.2.4.2). Catalysed by 2-oxoglutarate dehydrogenase E1 component: AGABI1DRAFT_113697.
5) [Dihydrolipoyllysine-residue succinyltransferase] S-succinyldihydrolipoyllysine => Succinyl-CoA + Enzyme N6-(dihydrolipoyl)lysine. Succinyl-CoA + Enzyme N6-(dihydrolipoyl)lysine <=> CoA + [Dihydrolipoyllysine-residue succinyltransferase] S-succinyldihydrolipoyllysine (R02570, EC 2.3.1.61). Catalysed by 2-oxoglutarate dehydrogenase E2 component (dihydrolipoamide succinyltransferase): AGABI1DRAFT_115283 (AGABI1DRAFT115283).
6) Enzyme N6-(dihydrolipoyl)lysine => Enzyme N6-(lipoyl)lysine. Enzyme N6-(dihydrolipoyl)lysine + NAD+ <=> Enzyme N6-(lipoyl)lysine + NADH + H+ (R07618, EC 1.8.1.4). Catalysed by dihydrolipoyl dehydrogenase: AGABI1DRAFT_113912 (AGABI1DRAFT113912).
7) Succinyl-CoA <=> Succinate. GTP + Succinate + CoA <=> GDP + Orthophosphate + Succinyl-CoA (R00432, EC 6.2.1.4). Catalysed by succinyl-CoA synthetase alpha subunit: AGABI1DRAFT_110164 (AGABI1DRAFT110164); succinyl-CoA synthetase beta subunit: AGABI1DRAFT_110105 (AGABI1DRAFT110105). Alternatively: ITP + Succinate + CoA <=> IDP + Orthophosphate + Succinyl-CoA (R00727, EC 6.2.1.4). Catalysed by succinyl-CoA synthetase alpha subunit: AGABI1DRAFT_110164; succinyl-CoA synthetase beta subunit: AGABI1DRAFT_110105.
8) Succinate <=> Fumarate. Quinone + Succinate <=> Hydroquinone + Fumarate (R02164, EC 1.3.5.1). Catalysed by succinate dehydrogenase (ubiquinone) flavoprotein subunit: SDH1 (AGABI1DRAFT111304); succinate dehydrogenase (ubiquinone) iron-sulfur subunit: SDH2 (AGABI1DRAFT115047); succinate dehydrogenase (ubiquinone) cytochrome b560 subunit: SDH3 (AGABI1DRAFT101253), SDH3.2 (AGABI1DRAFT52249); succinate dehydrogenase (ubiquinone) membrane anchor subunit: SDH4 (AGABI1DRAFT87403).
9) Fumarate <=> (S)-Malate. (S)-Malate <=> Fumarate + H2O (R01082, EC 4.2.1.2). Catalysed by fumarate hydratase, class II: AGABI1DRAFT_110391 (AGABI1DRAFT110391).
10) (S)-Malate <=> Oxaloacetate. (S)-Malate + NAD+ <=> Oxaloacetate + NADH + H+ (R00342, EC 1.1.1.37). Catalysed by malate dehydrogenase: AGABI1DRAFT_115666 (AGABI1DRAFT115666), AGABI1DRAFT_119105 (AGABI1DRAFT119105).

Reaction sequence 4:
1) Propanoyl-CoA => Propenoyl-CoA. Propanoyl-CoA + Oxygen <=> Propenoyl-CoA + Hydrogen peroxide (R12356, EC 1.3.3.6). Catalysed by acyl-CoA oxidase: AGABI1DRAFT_108106 (AGABI1DRAFT108106), AGABI1DRAFT_43395 (AGABI1DRAFT43395), AGABI1DRAFT_79987 (AGABI1DRAFT79987).
2) Propenoyl-CoA => 3-Hydroxypropionyl-CoA. 3-Hydroxypropionyl-CoA <=> Propenoyl-CoA + H2O (R03045, EC 4.2.1.17, 4.2.1.-). Catalysed by enoyl-CoA hydratase: AGABI1DRAFT_112523 (AGABI1DRAFT112523); multifunctional beta-oxidation protein: AGABI1DRAFT_100749 (AGABI1DRAFT100749).
3) 3-Hydroxypropionyl-CoA => 3-Hydroxypropanoate. 3-Hydroxypropanoate + CoA <=> 3-Hydroxypropionyl-CoA + H2O (R03158, EC 3.1.2.4). Catalysed by 3-hydroxyisobutyryl-CoA hydrolase: AGABI1DRAFT_82326 (AGABI1DRAFT82326).
4) 3-Hydroxypropanoate => 3-Oxopropanoate. 3-Hydroxypropanoate + NAD+ <=> 3-Oxopropanoate + NADH + H+ (R01608, EC 1.1.1.59). Catalysed by 3-hydroxyisobutyrate/3-hydroxypropionate dehydrogenase: AGABI1DRAFT_116631 (AGABI1DRAFT116631).
5) 3-Oxopropanoate => Acetyl-CoA. 3-Oxopropanoate + CoA + NAD+ <=> Acetyl-CoA + CO2 + NADH + H+ (R00705, EC 1.2.1.18, 1.2.1.27). Catalysed by malonate-semialdehyde dehydrogenase (acetylating) / methylmalonate-semialdehyde dehydrogenase: AGABI1DRAFT_110209 (AGABI1DRAFT110209). Alternatively: 3-Oxopropanoate + CoA + NADP+ <=> Acetyl-CoA + CO2 + NADPH + H+ (R00706, EC 1.2.1.18). Catalysed by malonate-semialdehyde dehydrogenase (acetylating) / methylmalonate-semialdehyde dehydrogenase: AGABI1DRAFT_110209.

Reaction sequence 5:
1) Acetyl-CoA + Oxaloacetate <=> Citrate. Reaction R00351 (AGABI1DRAFT_114936, AGABI1DRAFT_129944), as in step 1 of reaction sequence 3.
2) Citrate => cis-Aconitate. Reaction R01325 (AGABI1DRAFT_101681, AGABI1DRAFT_115196), as in step 2 of reaction sequence 3.
3) cis-Aconitate => Isocitrate. Reaction R01900 (AGABI1DRAFT_101681, AGABI1DRAFT_115196), as in step 2 of reaction sequence 3.
4) Isocitrate => Glyoxylate. Isocitrate <=> Succinate + Glyoxylate (R00479, EC 4.1.3.1). Catalysed by isocitrate/methylisocitrate lyase: AGABI1DRAFT_110617 (AGABI1DRAFT110617), AGABI1DRAFT_113957 (AGABI1DRAFT113957).
5) Acetyl-CoA + Glyoxylate <=> (S)-Malate. (S)-Malate + CoA <=> Acetyl-CoA + H2O + Glyoxylate (R00472, EC 2.3.3.9). Catalysed by malate synthase: AGABI1DRAFT_123142 (AGABI1DRAFT123142).
6) (S)-Malate <=> Oxaloacetate. Reaction R00342 (AGABI1DRAFT_115666, AGABI1DRAFT_119105), as in step 10 of reaction sequence 3.

Reaction sequence 6:
1) Glycine + Lipoylprotein <=> [Protein]-S8-aminomethyldihydrolipoyllysine + CO2 (R03425, EC 1.4.4.2). Catalysed by glycine cleavage system P protein (glycine dehydrogenase): AGABI1DRAFT_97062 (AGABI1DRAFT97062).
2) [Protein]-S8-aminomethyldihydrolipoyllysine + Tetrahydrofolate <=> Dihydrolipoylprotein + 5,10-Methylenetetrahydrofolate + Ammonia (R04125, EC 2.1.2.10). Catalysed by glycine cleavage system T protein (aminomethyltransferase): AGABI1DRAFT_111807 (AGABI1DRAFT111807).
3) Dihydrolipoylprotein => Lipoylprotein. Dihydrolipoylprotein + NAD+ <=> Lipoylprotein + NADH + H+ (R03815, EC 1.8.1.4). Catalysed by dihydrolipoyl dehydrogenase: AGABI1DRAFT_113912.
4) From the substrate of step 2: Glycine + Tetrahydrofolate => Ammonia + 5,10-Methylenetetrahydrofolate. Glycine + Tetrahydrofolate + NAD+ <=> 5,10-Methylenetetrahydrofolate + Ammonia + CO2 + NADH + H+ (R01221, EC 1.4.1.27). Catalysed by glycine cleavage system P protein (glycine dehydrogenase): AGABI1DRAFT_97062; dihydrolipoyl dehydrogenase: AGABI1DRAFT_113912; glycine cleavage system T protein (aminomethyltransferase): AGABI1DRAFT_111807.

Reaction sequence 7 (genes listed for only part of it):
1) CO2 + D-Ribulose 1,5-bisphosphate => 3-Phospho-D-glycerate. Reaction R00024. No gene is listed for this step.
2) 3-Phospho-D-glycerate <=> 3-Phospho-D-glyceroyl phosphate. Reaction R01512 (AGABI1DRAFT_111444), as in step 7 of reaction sequence 2.
3) 3-Phospho-D-glyceroyl phosphate <=> D-Glyceraldehyde 3-phosphate. Reaction R01061 (AGABI1DRAFT_115671, AGABI1DRAFT_78276), as in step 6 of reaction sequence 2.
4) D-Glyceraldehyde 3-phosphate <=> Glycerone phosphate. Reaction R01015 (AGABI1DRAFT_115036), as in step 5 of reaction sequence 2.
5) D-Glyceraldehyde 3-phosphate + Glycerone phosphate <=> D-Fructose 1,6-bisphosphate. Reaction R01068 (AGABI1DRAFT_112255, AGABI1DRAFT_78657), as in step 4 of reaction sequence 2.
6) D-Fructose 1,6-bisphosphate => D-Fructose 6-phosphate. D-Fructose 1,6-bisphosphate + H2O <=> D-Fructose 6-phosphate + Orthophosphate (R00762, EC 3.1.3.11). Catalysed by fructose-1,6-bisphosphatase I: AGABI1DRAFT_53051 (AGABI1DRAFT53051).
7) D-Fructose 6-phosphate + D-Glyceraldehyde 3-phosphate <=> D-Erythrose 4-phosphate + D-Xylulose 5-phosphate. Reaction R01067 (AGABI1DRAFT_111508), as in step 8 of reaction sequence 1.
8) D-Erythrose 4-phosphate + Glycerone phosphate => Sedoheptulose 1,7-bisphosphate. Sedoheptulose 1,7-bisphosphate <=> Glycerone phosphate + D-Erythrose 4-phosphate (R01829, EC 4.1.2.13). Catalysed by fructose-bisphosphate aldolase, class II: AGABI1DRAFT_112255, AGABI1DRAFT_78657.
9) From the product of step 7: D-Erythrose 4-phosphate + D-Fructose 6-phosphate <=> Sedoheptulose 7-phosphate + D-Glyceraldehyde 3-phosphate. Reaction R08575 (AGABI1DRAFT_115055, AGABI1DRAFT_132057), as in step 7 of reaction sequence 1.
10) From the product of step 8: Sedoheptulose 1,7-bisphosphate => Sedoheptulose 7-phosphate. Reaction R01845. No gene is listed for this step.
11) Sedoheptulose 7-phosphate + D-Glyceraldehyde 3-phosphate <=> D-Ribose 5-phosphate + D-Xylulose 5-phosphate. Reaction R01641 (AGABI1DRAFT_111508), as in step 6 of reaction sequence 1.
12) D-Ribose 5-phosphate <=> D-Ribulose 5-phosphate. Reaction R01056 (AGABI1DRAFT_86546), as in step 5 of reaction sequence 1.
13) From the product of step 11: D-Xylulose 5-phosphate <=> D-Ribulose 5-phosphate. Reaction R01529 (AGABI1DRAFT_110156), as in step 4 of reaction sequence 1.
14) D-Ribulose 5-phosphate => D-Ribulose 1,5-bisphosphate. Reaction R01523. No gene is listed for this step.

Reaction sequence 8 (genes listed for only part of it):
1) D-Ribulose 1,5-bisphosphate => 2-Phosphoglycolate + 3-Phospho-D-glycerate. Reaction R03140. No gene is listed for this step.
2) 2-Phosphoglycolate => Glycolate. Reaction R01334. No gene is listed for this step.
3) Glycolate + Oxygen => Glyoxylate + Hydrogen peroxide. Reaction R00475. No gene is listed for this step.
4) Hydrogen peroxide => Oxygen. 2 Hydrogen peroxide <=> Oxygen + 2 H2O (R00009, EC 1.11.1.6). Catalysed by catalase: AGABI1DRAFT_116622 (AGABI1DRAFT116622), AGABI1DRAFT_125561 (AGABI1DRAFT125561), AGABI1DRAFT_53795 (AGABI1DRAFT53795).
5) From the product of step 3: Glyoxylate + L-Glutamate => 2-Oxoglutarate + Glycine. Glycine + 2-Oxoglutarate <=> Glyoxylate + L-Glutamate (R00372, EC 2.6.1.44). Catalysed by alanine-glyoxylate transaminase / serine-glyoxylate transaminase / serine-pyruvate transaminase: AGABI1DRAFT_132065 (AGABI1DRAFT132065), AGABI1DRAFT_83342 (AGABI1DRAFT83342).
* Alternative to step 5: Glyoxylate => Glycine. L-Alanine + Glyoxylate <=> Pyruvate + Glycine (R00369, EC 2.6.1.44). Catalysed by alanine-glyoxylate transaminase / serine-glyoxylate transaminase / serine-pyruvate transaminase: AGABI1DRAFT_132065, AGABI1DRAFT_83342.
6) Glycine => L-Serine. 5,10-Methylenetetrahydrofolate + Glycine + H2O <=> Tetrahydrofolate + L-Serine (R00945, EC 2.1.2.1). Catalysed by glycine hydroxymethyltransferase: AGABI1DRAFT_129072 (AGABI1DRAFT129072), AGABI1DRAFT_87584 (AGABI1DRAFT87584).
7) L-Serine + Glyoxylate <=> Hydroxypyruvate + Glycine (R00588, EC 2.6.1.45). Catalysed by alanine-glyoxylate transaminase / serine-glyoxylate transaminase / serine-pyruvate transaminase: AGABI1DRAFT_132065, AGABI1DRAFT_83342.
8) Hydroxypyruvate => D-Glycerate. Reaction R01388 or R01392. No gene is listed for this step.
9) D-Glycerate => 3-Phospho-D-glycerate. ATP + D-Glycerate <=> ADP + 3-Phospho-D-glycerate (R01514, EC 2.7.1.31). Catalysed by D-glycerate 3-kinase: AGABI1DRAFT_71924 (AGABI1DRAFT71924).
10) From the product of step 7: Glycine => Ammonia. Reaction R01221 (AGABI1DRAFT_97062, AGABI1DRAFT_113912, AGABI1DRAFT_111807), as in step 4 of reaction sequence 6.

Reaction sequence 9 (genes listed for only part of it):
1) Phosphoenolpyruvate => Oxaloacetate. Reaction R00345. No gene is listed for this step.
2) Oxaloacetate <=> L-Aspartate. L-Aspartate + 2-Oxoglutarate <=> Oxaloacetate + L-Glutamate (R00355, EC 2.6.1.1). Catalysed by aspartate aminotransferase, cytoplasmic: AGABI1DRAFT_111350 (AGABI1DRAFT111350); aspartate aminotransferase, mitochondrial: AGABI1DRAFT_110435 (AGABI1DRAFT110435).
3) L-Aspartate <=> Oxaloacetate. Reaction R00355 (AGABI1DRAFT_111350, AGABI1DRAFT_110435), as in step 2 of reaction sequence 9.
4) Oxaloacetate <=> (S)-Malate. Reaction R00342 (AGABI1DRAFT_115666, AGABI1DRAFT_119105), as in step 10 of reaction sequence 3.
5) (S)-Malate <=> Pyruvate. (S)-Malate + NAD+ <=> Pyruvate + CO2 + NADH + H+ (R00214, EC 1.1.1.38). Catalysed by malate dehydrogenase (oxaloacetate-decarboxylating): AGABI1DRAFT_52271 (AGABI1DRAFT52271).
6) Pyruvate <=> L-Alanine. L-Alanine + 2-Oxoglutarate <=> Pyruvate + L-Glutamate (R00258, EC 2.6.1.2). Catalysed by alanine transaminase: AGABI1DRAFT_86113 (AGABI1DRAFT86113).
7) L-Alanine <=> Pyruvate. Reaction R00258 (AGABI1DRAFT_86113), as in step 6 of reaction sequence 9.
8) Pyruvate => Phosphoenolpyruvate. Reaction R00206. No gene is listed for this step.

Reaction sequence 10 (genes listed for only part of it):
1) 3-Phospho-D-glycerate => 3-Phosphonooxypyruvate. 3-Phospho-D-glycerate + NAD+ <=> 3-Phosphonooxypyruvate + NADH + H+ (R01513, EC 1.1.1.95). Catalysed by D-3-phosphoglycerate dehydrogenase / 2-oxoglutarate reductase: AGABI1DRAFT_32551 (AGABI1DRAFT32551).
2) 3-Phosphonooxypyruvate => O-Phospho-L-serine. O-Phospho-L-serine + 2-Oxoglutarate <=> 3-Phosphonooxypyruvate + L-Glutamate (R04173, EC 2.6.1.52). Catalysed by phosphoserine aminotransferase: AGABI1DRAFT_111584 (AGABI1DRAFT111584).
3) O-Phospho-L-serine => L-Serine. Reaction R00582. No gene is listed for this step.

Further reactions:
* Crotonoyl-CoA <=> (S)-3-Hydroxybutanoyl-CoA. (S)-3-Hydroxybutanoyl-CoA <=> Crotonoyl-CoA + H2O (R03026, EC 4.2.1.17). Catalysed by enoyl-CoA hydratase: AGABI1DRAFT_112523.
* Acetoacetyl-CoA <=> Acetyl-CoA. 2 Acetyl-CoA <=> CoA + Acetoacetyl-CoA (R00238, EC 2.3.1.9). Catalysed by acetyl-CoA C-acetyltransferase: AGABI1DRAFT_113550 (AGABI1DRAFT113550).
* Pyruvate => Oxaloacetate. ATP + Pyruvate + HCO3- <=> ADP + Orthophosphate + Oxaloacetate (R00344, EC 6.4.1.1). Catalysed by pyruvate carboxylase: AGABI1DRAFT_112162 (AGABI1DRAFT112162), AGABI1DRAFT_78556 (AGABI1DRAFT78556).
* Acetate => Acetyl-CoA. ATP + Acetate + CoA <=> AMP + Diphosphate + Acetyl-CoA (R00235, EC 6.2.1.1). Catalysed by acetyl-CoA synthetase: AGABI1DRAFT_114571 (AGABI1DRAFT114571).
* Glycerone => Glycerone phosphate. ATP + Glycerone <=> ADP + Glycerone phosphate (R01011, EC 2.7.1.29). Catalysed by triose/dihydroxyacetone kinase / FAD-AMP lyase (cyclizing): AGABI1DRAFT_90110 (AGABI1DRAFT90110).
* Oxaloacetate => Phosphoenolpyruvate. ATP + Oxaloacetate <=> ADP + Phosphoenolpyruvate + CO2 (R00341, EC 4.1.1.49). Catalysed by phosphoenolpyruvate carboxykinase (ATP): AGABI1DRAFT_112531 (AGABI1DRAFT112531).
* (S)-Malate <=> Pyruvate + CO2. (S)-Malate + NADP+ <=> Pyruvate + CO2 + NADPH + H+ (R00216, EC 1.1.1.40). Catalysed by malate dehydrogenase (oxaloacetate-decarboxylating)(NADP+): AGABI1DRAFT_115281 (AGABI1DRAFT115281), AGABI1DRAFT_120798 (AGABI1DRAFT120798).
* O-Acetyl-L-serine + Hydrogen sulfide => L-Cysteine. O-Acetyl-L-serine + Hydrogen sulfide <=> L-Cysteine + Acetate (R00897, EC 2.5.1.47). Catalysed by cysteine synthase: AGABI1DRAFT_112622 (AGABI1DRAFT112622), AGABI1DRAFT_98749 (AGABI1DRAFT98749); O-acetylhomoserine/O-acetylserine sulfhydrylase: AGABI1DRAFT_115905 (AGABI1DRAFT115905).
* D-Ribose 5-phosphate <=> 5-Phospho-alpha-D-ribose 1-diphosphate. ATP + D-Ribose 5-phosphate <=> AMP + 5-Phospho-alpha-D-ribose 1-diphosphate (R01049, EC 2.7.6.1). Catalysed by ribose-phosphate pyrophosphokinase: AGABI1DRAFT_110495 (AGABI1DRAFT110495), AGABI1DRAFT_82826 (AGABI1DRAFT82826).
* 2-Methylcitrate => (Z)-But-2-ene-1,2,3-tricarboxylate. 2-Methylcitrate <=> (Z)-But-2-ene-1,2,3-tricarboxylate + H2O (R04424, EC 4.2.1.79). Catalysed by 2-methylcitrate dehydratase: AGABI1DRAFT_83674 (AGABI1DRAFT83674).
* Pyruvate => Acetyl-CoA. Pyruvate + CoA + NAD+ <=> Acetyl-CoA + CO2 + NADH + H+ (R00209, EC 1.2.1.104). Catalysed by pyruvate dehydrogenase E1 component subunit alpha: AGABI1DRAFT_115931 (AGABI1DRAFT115931); pyruvate dehydrogenase E1 component subunit beta: AGABI1DRAFT_39078 (AGABI1DRAFT39078); dihydrolipoyl dehydrogenase: AGABI1DRAFT_113912; pyruvate dehydrogenase E2 component (dihydrolipoyllysine-residue acetyltransferase): AGABI1DRAFT_66736 (AGABI1DRAFT66736).
* Butanoyl-CoA => Crotonoyl-CoA. Butanoyl-CoA + FAD <=> FADH2 + Crotonoyl-CoA (R01175, EC 1.3.3.6). Catalysed by acyl-CoA oxidase: AGABI1DRAFT_108106, AGABI1DRAFT_43395, AGABI1DRAFT_79987.
* (S)-3-Hydroxybutanoyl-CoA <=> Acetoacetyl-CoA. (S)-3-Hydroxybutanoyl-CoA + NADP+ <=> Acetoacetyl-CoA + NADPH + H+ (R01976, EC 1.1.1.157). Catalysed by 3-hydroxybutyryl-CoA dehydrogenase: AGABI1DRAFT_112910 (AGABI1DRAFT112910).
* 2-Oxoglutarate => Succinyl-CoA. 2-Oxoglutarate + CoA + NAD+ <=> Succinyl-CoA + CO2 + NADH + H+ (R08549, EC 1.2.1.105). Catalysed by 2-oxoglutarate dehydrogenase E1 component: AGABI1DRAFT_113697; dihydrolipoyl dehydrogenase: AGABI1DRAFT_113912; 2-oxoglutarate dehydrogenase E2 component (dihydrolipoamide succinyltransferase): AGABI1DRAFT_115283.
* alpha-D-Glucose 6-phosphate <=> beta-D-Fructose 6-phosphate (R02740, EC 5.3.1.9). Catalysed by glucose-6-phosphate isomerase: AGABI1DRAFT_115547.
* L-Serine => Ammonia + Pyruvate. L-Serine <=> Pyruvate + Ammonia (R00220, EC 4.3.1.17, 4.3.1.19). Catalysed by threonine dehydratase: AGABI1DRAFT_71690 (AGABI1DRAFT71690); L-serine/L-threonine ammonia-lyase: AGABI1DRAFT_69092 (AGABI1DRAFT69092).
* Formate => CO2. Formate + NAD+ <=> H+ + CO2 + NADH (R00519, EC 1.17.1.9). Catalysed by formate dehydrogenase: AGABI1DRAFT_83641 (AGABI1DRAFT83641).
* D-Gluconic acid => 6-Phospho-D-gluconate. ATP + D-Gluconic acid <=> ADP + 6-Phospho-D-gluconate (R01737, EC 2.7.1.12). Catalysed by gluconokinase: AGABI1DRAFT_102835 (AGABI1DRAFT102835).
* Formaldehyde => Formate. S-Formylglutathione + H2O <=> Formate + Glutathione (R00527, EC 3.1.2.12). Catalysed by S-formylglutathione hydrolase: AGABI1DRAFT_97134 (AGABI1DRAFT97134).
* Formaldehyde => Formate. S-(Hydroxymethyl)glutathione + NAD+ <=> S-Formylglutathione + NADH + H+ (R06983, EC 1.1.1.284). Catalysed by S-(hydroxymethyl)glutathione dehydrogenase / alcohol dehydrogenase: AGABI1DRAFT_113598 (AGABI1DRAFT113598).
* Methanol => Formaldehyde. Methanol + Oxygen <=> Formaldehyde + Hydrogen peroxide (R00608, EC 1.1.3.13). Catalysed by alcohol oxidase: AGABI1DRAFT_114404 (AGABI1DRAFT114404), AGABI1DRAFT_114408 (AGABI1DRAFT114408), AGABI1DRAFT_116682 (AGABI1DRAFT116682), AGABI1DRAFT_85725 (AGABI1DRAFT85725), AGABI1DRAFT_85732 (AGABI1DRAFT85732).
* Formamide => Formate + Ammonia. Formamide + H2O <=> Formate + Ammonia (R00524, EC 3.5.1.49). Catalysed by formamidase: AGABI1DRAFT_76237 (AGABI1DRAFT76237).
* D-Glucono-1,5-lactone => D-Gluconic acid. D-Glucono-1,5-lactone + H2O <=> D-Gluconic acid (R01519, EC 3.1.1.17). Catalysed by gluconolactonase: AGABI1DRAFT_115575 (AGABI1DRAFT115575), AGABI1DRAFT_130338 (AGABI1DRAFT130338), AGABI1DRAFT_77188 (AGABI1DRAFT77188).

This pathway is Carbon metabolism - Agaricus bisporus var. burnettii JB137-S8.
KEGG pathway abp01200
Class: Pathway map

Carbon metabolism is the most basic aspect of life. This map presents an overall view of central carbon metabolism, where the number of carbons is shown for each compound denoted by a circle, excluding a cofactor (CoA, CoM, THF, or THMPT) that is replaced by an asterisk. The map contains carbon utilization pathways of glycolysis (map00010), pentose phosphate pathway (map00030), and citrate cycle (map00020), and six known carbon fixation pathways (map00710 and map00720) as well as some pathways of methane metabolism (map00680). The six carbon fixation pathways are: (1) reductive pentose phosphate cycle (Calvin cycle) in plants and cyanobacteria that perform oxygenic photosynthesis, (2) reductive citrate cycle in photosynthetic green sulfur bacteria and some chemolithoautotrophs, (3) 3-hydroxypropionate bi-cycle in photosynthetic green nonsulfur bacteria, two variants of 4-hydroxybutyrate pathways in Crenarchaeota called (4) hydroxypropionate-hydroxybutyrate cycle and (5) dicarboxylate-hydroxybutyrate cycle, and (6) reductive acetyl-CoA pathway in methanogenic bacteria.

Modules complete in this genome:
* Citrate cycle, first carbon oxidation, oxaloacetate => 2-oxoglutarate (M00010)
* Citrate cycle, second carbon oxidation, 2-oxoglutarate => oxaloacetate (M00011)
* Glyoxylate cycle (M00012)
* Glycolysis, core module involving three-carbon compounds (M00002)
* Pentose phosphate pathway (Pentose phosphate cycle) (M00004)
* PRPP biosynthesis, ribose-5P => PRPP (M00005)
* Pentose phosphate pathway, oxidative phase, glucose-6P => ribulose-5P (M00006)
* Glycolysis (Embden-Meyerhof pathway), glucose => pyruvate (M00001)
* Pentose phosphate pathway, non-oxidative phase, fructose-6P => ribose-5P (M00007)
* Citrate cycle (TCA cycle, Krebs cycle) (M00009)
* Malonate semialdehyde pathway, propanoyl-CoA => acetyl-CoA (M00013)
* Glycine cleavage system (M00621)
* Pyruvate oxidation, pyruvate => acetyl-CoA (M00307)
